temp_beforeGIMME (diCenzo-Lab/011_2023_Soybean_FBA): OF
Organism: an organism or community that the file does not name
5 reactions and 22 genes.
The model file names no subsystems; reactions are grouped by the subsystem or pathway that their identifiers have in BiGG, VMH, KEGG or MetaCyc, so a group may be only a fragment of its pathway.

1. Bacteroid_BIOMASS
   0.266 Bacteroid_accoa + 0.568 Bacteroid_ala__L + 0.0631 Bacteroid_amp + 0.0121 Bacteroid_arab__L + 0.2 Bacteroid_arg__L + 0.21 Bacteroid_asn__L + 0.21 Bacteroid_asp__L + 24.337 Bacteroid_atp + 1.8488 Bacteroid_bhb + 0.00048 Bacteroid_clpn160 + 0.0649 Bacteroid_cmp + 0.023 Bacteroid_cys__L + 0.0175 Bacteroid_damp + 0.0311 Bacteroid_dcmp + 0.0311 Bacteroid_dgmp + 0.0175 Bacteroid_dtmp + 0.0434 Bacteroid_fuc__L + 0.177 Bacteroid_gal + 0.1942 Bacteroid_galur + 0.0049 Bacteroid_gam + 0.4053 Bacteroid_glc_A + 0.242 Bacteroid_gln__L + 0.242 Bacteroid_glu__L + 0.433 Bacteroid_gly + 0.0817 Bacteroid_gmp + 15.885 Bacteroid_h2o + 0.074 Bacteroid_his__L + 0.21 Bacteroid_ile__L + 0.0027 Bacteroid_kdo2 + 0.345 Bacteroid_leu__L + 0.419 Bacteroid_lys__L + 0.2223 Bacteroid_man + 0.126 Bacteroid_met__L + 0.00422 Bacteroid_pchol + 0.0071 Bacteroid_pe160 + 0.0262 Bacteroid_peptidom + 0.00197 Bacteroid_pg160 + 0.172 Bacteroid_phe__L + 0.000223 Bacteroid_pheme + 0.177 Bacteroid_pro__L + 0.293 Bacteroid_ser__L + 0.251 Bacteroid_thr__L + 0.0058 Bacteroid_tllipid4 + 0.023 Bacteroid_trp__L + 0.126 Bacteroid_tyr__L + 0.0531 Bacteroid_ump + 0.317 Bacteroid_val__L + 0.0126 Bacteroid_xyl__D -> 24.337 Bacteroid_adp + 0.266 Bacteroid_coa + 24.337 Bacteroid_h + 24.337 Bacteroid_pi  (cytosol)

2. Bacteroid_OF_SNF_1
   Bacteroid_ala__L [cytosol] + Bacteroid_asp__L [cytosol] + Bacteroid_bhb [cytosol] + Bacteroid_nh3 [cytosol] + 0.01 Bacteroid_pheme [cytosol] -> Bacteroid_MNXM15 [extracellular space] + 0.01 Bacteroid_MNXM249 [extracellular space] + Bacteroid_MNXM32 [extracellular space] + Bacteroid_MNXM42 [extracellular space]
   Genes: (Bacteroid_bsr0470 and Bacteroid_blr0469 and Bacteroid_blr0468 and Bacteroid_blr0467) and ((Bacteroid_bll0102 or Bacteroid_bll4384 or Bacteroid_bll7600 or Bacteroid_blr3096) and (Bacteroid_bll7598 or Bacteroid_blr3098) and (Bacteroid_bll7597 or Bacteroid_bll7599) and Bacteroid_blr3097) and ((Bacteroid_bll1023 or Bacteroid_bll2909 or Bacteroid_blr4446) and (Bacteroid_blr2912 or Bacteroid_blr4447) and (Bacteroid_blr2913 or Bacteroid_blr4448) and (Bacteroid_blr3099 or Bacteroid_blr4449))

3. Bacteroid_OF_SNF_2
   Bacteroid_bhb [cytosol] + Bacteroid_nh3 [cytosol] + 0.01 Bacteroid_pheme [cytosol] -> Bacteroid_MNXM15 [extracellular space] + 0.01 Bacteroid_MNXM249 [extracellular space]
   Genes: Bacteroid_bsr0470 and Bacteroid_blr0469 and Bacteroid_blr0468 and Bacteroid_blr0467

4. Bacteroid_OF_SNF_3
   Bacteroid_ala__L [cytosol] + Bacteroid_bhb [cytosol] + Bacteroid_nh3 [cytosol] + 0.01 Bacteroid_pheme [cytosol] -> Bacteroid_MNXM15 [extracellular space] + 0.01 Bacteroid_MNXM249 [extracellular space] + Bacteroid_MNXM32 [extracellular space]
   Genes: (Bacteroid_bsr0470 and Bacteroid_blr0469 and Bacteroid_blr0468 and Bacteroid_blr0467) and ((Bacteroid_bll1023 or Bacteroid_bll2909 or Bacteroid_blr4446) and (Bacteroid_blr2912 or Bacteroid_blr4447) and (Bacteroid_blr2913 or Bacteroid_blr4448) and (Bacteroid_blr3099 or Bacteroid_blr4449))

5. Bacteroid_OF_SNF_4
   Bacteroid_ala__L [cytosol] + Bacteroid_bhb [cytosol] + 0.01 Bacteroid_pheme [cytosol] -> 0.01 Bacteroid_MNXM249 [extracellular space] + Bacteroid_MNXM32 [extracellular space]
   Genes: (Bacteroid_bsr0470 and Bacteroid_blr0469 and Bacteroid_blr0468 and Bacteroid_blr0467) and ((Bacteroid_bll1023 or Bacteroid_bll2909 or Bacteroid_blr4446) and (Bacteroid_blr2912 or Bacteroid_blr4447) and (Bacteroid_blr2913 or Bacteroid_blr4448) and (Bacteroid_blr3099 or Bacteroid_blr4449))

Genes: Bacteroid_bsr0470, Bacteroid_blr0469, Bacteroid_blr0468, Bacteroid_blr0467, Bacteroid_bll0102, Bacteroid_bll4384, Bacteroid_bll7600, Bacteroid_blr3096, Bacteroid_bll7598, Bacteroid_blr3098, Bacteroid_bll7597, Bacteroid_bll7599, Bacteroid_blr3097, Bacteroid_bll1023, Bacteroid_bll2909, Bacteroid_blr4446, Bacteroid_blr2912, Bacteroid_blr4447, Bacteroid_blr2913, Bacteroid_blr4448, Bacteroid_blr3099, Bacteroid_blr4449